Path2Models BMID000000141091: Biosynthesis of unsaturated fatty acids
Organism: halophilic archaeon DL31
4 reactions and 6 genes.
The model assigns no subsystems; reactions are grouped by the KEGG pathway of their KEGG reaction, so a group may be only a fragment of its pathway. Arrows are two-way because the pipeline did not curate directions.

1. R07763 (MNXR192_i), EC 1.1.1.100
   H(+) + 3-Oxostearoyl-[acp] + NADPH <-> 3-Hydroxyoctadecanoyl-[acp] + NADP(+)  (intracellular)
   Genes: Halar_0306 or Halar_1075 or Halar_2155 or Halar_2489

2. R07759 (MNXR60504_i), EC 1.1.1.-, 1.1.1.211, 1.1.1.330
   H(+) + 3-oxooctadecanoyl-CoA(4-) + NADPH <-> 3-hydroxyoctadecanoyl-CoA(4-) + NADP(+)  (intracellular)
   Genes: Halar_0306 or Halar_1075 or Halar_2155 or Halar_2489

3. R07760 (MNXR55317_i), EC 4.2.1.-, 4.2.1.134, 4.2.1.17, 4.2.1.74
   H2O + trans-2-octadecenoyl-CoA(4-) <-> 3-hydroxyoctadecanoyl-CoA(4-)  (intracellular)

4. Palmitoyl-CoA hydrolase (MNXR1988_i), EC 3.1.2.2, 3.1.2.22
   H2O + palmitoyl-CoA <-> H(+) + palmitate + CoA  (intracellular)
   Genes: Halar_2561 or Halar_2741

Genes: Halar_0306, Halar_1075, Halar_2155, Halar_2489, Halar_2561, Halar_2741